One subsystem of filtered-Reactions.tbl (DriesClose/Validation-PaRMMoSaHN), a genome-scale metabolic model of an organism or community that the file does not name: 4 reactions and 5 genes.

1. glyoxylate carboxy-lyase (dimerizing; tartronate-semialdehyde-forming), EC 4.1.1.47
   H+ + 2 Glyoxalate => CO2 + Tartronate semialdehyde  (cytosol)
   Genes: MAHDIM_06735 or MAHDIM_06895 or MAHDIM_11745

2. (R)-Glycerate:NAD+ oxidoreductase, EC 1.1.1.60
   H+ + Tartronate semialdehyde + NADH => NAD + Glycerate  (cytosol)
   Genes: MAHDIM_12565

3. ATP:(R)-glycerate 2-phosphotransferase, EC 2.7.1.31
   ATP + Glycerate => H+ + ADP + 2-Phospho-D-glycerate  (cytosol)
   Genes: MAHDIM_05030

4. (R)-Glycerate:NADP+ oxidoreductase, EC 1.1.1.60
   H+ + Tartronate semialdehyde + NADPH => NADP + Glycerate  (cytosol)
   Genes: MAHDIM_12565

Genes: MAHDIM_06735, MAHDIM_06895, MAHDIM_11745, MAHDIM_12565, MAHDIM_05030

Subsystem: glycolate and glyoxylate degradation I